Folate biosynthesis in Plasmodium falciparum (isolate Dd2)
Subsystem of Path2Models BMID000000141165, a genome-scale metabolic model of Plasmodium falciparum (isolate Dd2). It holds 13 reactions and 5 genes.
The model assigns no subsystems; reactions are grouped by the KEGG pathway of their KEGG reaction, so a group may be only a fragment of its pathway. Arrows are two-way because the pipeline did not curate directions.

- H(+) + NADH(2-) + folate ⇌ dihydrofolate(2-) + NAD(+) in the intracellular. dihydrofolate:NAD+ oxidoreductase (EC 1.5.1.3), encoded by PFDG_04158. KEGG R02235.
- H(+) + NADH(2-) + dihydrofolate(2-) ⇌ (6S)-5,6,7,8-tetrahydrofolate + NAD(+) in the intracellular. 5,6,7,8-tetrahydrofolate:NAD+ oxidoreductase (EC 1.5.1.3), encoded by PFDG_04158. KEGG R00936.
- 2 H(+) + 2 NADH(2-) + folate ⇌ (6S)-5,6,7,8-tetrahydrofolate + 2 NAD(+) in the intracellular. 5,6,7,8-tetrahydrofolate:NAD+ oxidoreductase (EC 1.5.1.3), encoded by PFDG_04158. KEGG R00937.
- H(+) + dihydrofolate(2-) + NADPH ⇌ NADP(+) + (6S)-5,6,7,8-tetrahydrofolate in the intracellular. 5,6,7,8-tetrahydrofolate:NADP+ oxidoreductase (EC 1.5.1.3), encoded by PFDG_04158. KEGG R00939.
- H(+) + NADPH + folate ⇌ dihydrofolate(2-) + NADP(+) in the intracellular. dihydrofolate:NADP+ oxidoreductase (EC 1.5.1.3), encoded by PFDG_04158. KEGG R02236.
- H(+) + dihydrofolate(2-) + ADP + phosphate ⇌ ATP + L-glutamate + 7,8-dihydropteroate in the intracellular. 7,8-dihydropteroate:L-glutamate ligase (ADP-forming) (EC 6.3.2.12, 6.3.2.17), encoded by PFDG_03223. KEGG R02237.
- chorismate(2-) + L-glutamine zwitterion ⇌ 4-amino-4-deoxychorismate(1-) + L-glutamate in the intracellular. chorismate:L-glutamine aminotransferase (EC 2.6.1.85), encoded by PFDG_02969. KEGG R01716.
- Tetrahydrofolyl-[Glu](n) + ATP + L-glutamate ⇌ Tetrahydrofolyl-[Glu](n) + ADP + phosphate in the intracellular. Tetrahydrofolyl-[Glu](n):L-glutamate gamma-ligase (ADP-forming) (EC 6.3.2.17), encoded by PFDG_03223. KEGG R04241.
- ATP + (6S)-5,6,7,8-tetrahydrofolate + L-glutamate ⇌ a tetrahydrofolate-glutamate + ADP + phosphate in the intracellular. Tetrahydrofolate:L-glutamate gamma-ligase (ADP-forming) (EC 6.3.2.17), encoded by PFDG_03223. KEGG R00942.
- 2 H(+) + 2 NADPH + folate ⇌ 2 NADP(+) + (6S)-5,6,7,8-tetrahydrofolate in the intracellular. 5,6,7,8-tetrahydrofolate:NADP+ oxidoreductase (EC 1.5.1.3), encoded by PFDG_04158. KEGG R00940.
- 3 H2O + 7,8-dihydroneopterin 3'-triphosphate(4-) ⇌ 2 H(+) + 3 phosphate + 7,8-dihydroneopterin in the intracellular. 2-Amino-4-hydroxy-6-(erythro-1,2,3-trihydroxypropyl) dihydropteridine triphosphate phosphohydrolase (alkaline optimum) (EC 3.1.3.1), encoded by PFDG_01714. KEGG R04620.
- H(+) + triphosphate(4-) + 6-pyruvoyl-5,6,7,8-tetrahydropterin ⇌ H(+) + 7,8-dihydroneopterin 3'-triphosphate(4-) in the intracellular. 2-amino-4-hydroxy-6-(erythro-1,2,3-trihydroxypropyl) dihydropteridine triphosphate lyase (EC 4.2.3.12), encoded by PFDG_00795. KEGG R04286.
- H(+) + H2O + 7,8-dihydroneopterin 3'-triphosphate(4-) ⇌ 2 H(+) + 6-carboxy-5,6,7,8-tetrahydropterin + triphosphate(4-) + acetaldehyde in the intracellular. 7,8-dihydroneopterin 3'-triphosphate acetaldehyde-lyase (6-carboxy-5,6,7,8-tetrahydropterin and triphosphate-forming) (EC 4.1.2.50), encoded by PFDG_00795. KEGG R09959.